Cardiolipin Biosynthesis CL(i-12:0/i-22:0/a-15:0/i-17:0)[rac] (PW618654)

Organism: Bos taurus
Category: Metabolic
Propagated by homology from PW514237

Description
Cardiolipin (CL) is an important component of the inner mitochondrial membrane where it constitutes about 20% of the total lipid composition. It is essential for the optimal function of numerous enzymes that are involved in mitochondrial energy metabolism (Wikipedia). Cardiolipin biosynthesis occurs mainly in the mitochondria, but there also exists an alternative synthesis route for CDP-diacylglycerol that takes place in the endoplasmic reticulum. This second route may supplement this pathway. All membrane-localized enzymes are coloured dark green in the image. First, dihydroxyacetone phosphate (or glycerone phosphate) from glycolysis is used by the cytosolic enzyme glycerol-3-phosphate dehydrogenase [NAD(+)] to synthesize sn-glycerol 3-phosphate. Second, the mitochondrial outer membrane enzyme glycerol-3-phosphate acyltransferase esterifies an acyl-group to the sn-1 position of sn-glycerol 3-phosphate to form 1-acyl-sn-glycerol 3-phosphate (lysophosphatidic acid or LPA). Third, the enzyme 1-acyl-sn-glycerol-3-phosphate acyltransferase converts LPA into phosphatidic acid (PA or 1,2-diacyl-sn-glycerol 3-phosphate) by esterifying an acyl-group to the sn-2 position of the glycerol backbone. PA is then transferred to the inner mitochondrial membrane to continue cardiolipin synthesis. Fourth, magnesium-dependent phosphatidate cytidylyltransferase catalyzes the conversion of PA into CDP-diacylglycerol. Fifth, CDP-diacylglycerol--glycerol-3-phosphate 3-phosphatidyltransferase synthesizes phosphatidylglycerophosphate (PGP). Sixth, phosphatidylglycerophosphatase and protein-tyrosine phosphatase dephosphorylates PGP to form phosphatidylglycerol (PG). Last, cardiolipin synthase catalyzes the synthesis of cardiolipin by transferring a phosphatidyl group from a second CDP-diacylglycerol to PG. It requires a divalent metal cation cofactor.

Reactions among these elements
1. Dihydroxyacetone phosphate + NADH => Glycerol 3-phosphate + NAD; enzyme: Glycerol-3-phosphate dehydrogenase [NAD(+)], cytoplasmic (GPD1)
2. Isododecanoyl-CoA + Glycerol 3-phosphate => Coenzyme A + LysoPA(i-12:0/0:0); enzyme: Glycerol-3-phosphate acyltransferase
3. LysoPA(i-12:0/0:0) + Isodocosanoyl-CoA => PA(i-12:0/i-22:0) + Coenzyme A; enzyme: 1-Acyl-sn-glycerol-3-phosphate acyltransferase epsilon
4. Cytidine triphosphate + PA(i-12:0/i-22:0) => Pyrophosphate + CDP-DG(i-12:0/i-22:0); enzyme: Phosphatidate cytidylyltransferase 2
5. CDP-DG(i-12:0/i-22:0) + Glycerol 3-phosphate => PGP(i-12:0/i-22:0) + Cytidine monophosphate; enzyme: CDP-diacylglycerol--glycerol-3-phosphate 3-phosphatidyltransferase, mitochondrial

Proteins
Glycerol-3-phosphate dehydrogenase [NAD(+)], cytoplasmic (GPD1, Q5EA88); Glycerol-3-phosphate dehydrogenase [NAD(+)], cytoplasmic (GPD1, Q2HJE6); Phosphatidate cytidylyltransferase 2 (CDS2, A0JNC1); CDP-diacylglycerol--glycerol-3-phosphate 3-phosphatidyltransferase, mitochondrial (PGS1, Q2KJ28); Glycerol-3-phosphate acyltransferase; 1-Acyl-sn-glycerol-3-phosphate acyltransferase epsilon; Phosphatidylglycerophosphatase and protein-tyrosine phosphatase 1; Cardiolipin synthase

Genes in the diagram
GPAM, AGPAT4, PTPMT1, CRLS1

Metabolites
CDP-DG(a-15:0/i-17:0); CDP-DG(i-12:0/i-22:0); Coenzyme A; Cytidine monophosphate; Cytidine triphosphate; Dihydroxyacetone phosphate; Glycerol 3-phosphate; Hydrogen Ion; Isodocosanoyl-CoA; Isododecanoyl-CoA; LysoPA(i-12:0/0:0); NAD; NADH; PA(i-12:0/i-22:0); PG(16:0/16:0); PGP(i-12:0/i-22:0); Phosphate; Pyrophosphate; Water